Cardiolipin Biosynthesis CL(14:1(11Z)/14:1(9Z)/20:1(13Z)/22:1(9Z)) (PW009679)

Organism: Saccharomyces cerevisiae S288C
Source: YMDB

Reactions of these enzymes among the pathway's metabolites
1. PA(14:1(11Z)/14:1(9Z)) + Hydrogen Ion + Cytidine triphosphate => Pyrophosphate + CDP-DG(14:1(11Z)/14:1(9Z)); enzyme: Phosphatidate cytidylyltransferase (CDS1), Phosphatidate cytidylyltransferase, mitochondrial (TAM41)
2. CDP-DG(14:1(11Z)/14:1(9Z)) + Glycerol 3-phosphate => PGP(16:0/16:0) + Hydrogen Ion + Cytidine monophosphate; enzyme: CDP-diacylglycerol--glycerol-3-phosphate 3-phosphatidyltransferase (PGS1)
3. PGP(16:0/16:0) + water => phosphate + PG(16:0/16:0); enzyme: Phosphatidylglycerophosphatase GEP4, mitochondrial (GEP4)
4. PG(16:0/16:0) + CDP-DG(20:1(13Z)/22:1(9Z)) => Cytidine monophosphate + Hydrogen Ion + CL(14:1(11Z)/14:1(9Z)/20:1(13Z)/22:1(9Z)); enzyme: Cardiolipin synthase (CRD1)
5. CL(14:1(11Z)/14:1(9Z)/20:1(13Z)/22:1(9Z)) => 1-MLCL(0:0/16:0/16:0/16:0); enzyme: Cld1p (N1P9W4)
6. 2-MLCL(16:0/16:0/16:0/0:0) => CL(14:1(11Z)/14:1(9Z)/20:1(13Z)/22:1(9Z)); enzyme: Taz1p (N1NWI7)

Proteins
Probable 1-acyl-sn-glycerol-3-phosphate acyltransferase (SLC1, YDL052C, P33333); Glycerol-3-phosphate O-acyltransferase 1 (GPT1, YBL011W, P32784); Glycerol-3-phosphate O-acyltransferase 2 (GPT2, YKR067W, P36148); Lysophospholipid acyltransferase (ALE1, YOR175C, Q08548); CDP-diacylglycerol--glycerol-3-phosphate 3-phosphatidyltransferase (PGS1, YCL004W, P25578); Phosphatidate cytidylyltransferase (CDS1, YBR029C, P38221); Cardiolipin synthase (CRD1, YDL142C, Q07560); Lipase 5 (TGL5, YOR081C, Q12043); Lipase 4 (TGL4, YKR089C, P36165); Phosphatidylglycerophosphatase GEP4, mitochondrial (GEP4, YHR100C, P38812); Taz1p (N1NWI7); Cld1p (N1P9W4); Mitochondrial distribution and morphology protein 35 (MDM35, YKL053C-A, O60200); Mitochondrial distribution and morphology protein 10 (MDM10, YAL010C, P18409); Maintenance of mitochondrial morphology protein 1 (MMM1, YLL006W, P41800); Mitochondrial distribution and morphology protein 34 (MDM34, YGL219C, P53083); Phosphatidate cytidylyltransferase, mitochondrial (TAM41, YGR046W, P53230); Protein UPS1, mitochondrial (UPS1, YLR193C, Q05776); Lysophosphatidic acid:oleoyl-CoA acyltransferase 1 (LOA1, YPR139C, Q06508); Mitochondrial distribution and morphology protein 12 (MDM12, YOL009C, Q92328)

Metabolites
Coenzyme A; Glycerol 3-phosphate; Pyrophosphate; LPA(16:0/0:0); Cytidine triphosphate; Palmityl-CoA; Dihydroxyacetone phosphate; Cytidine monophosphate; NADPH; NADP; hexadec-2-enoyl-CoA; palmitoyl-CoA; hydron; water; phosphate; PA(16:0/16:1(9Z)); CL(14:1(11Z)/14:1(9Z)/20:1(13Z)/22:1(9Z)); 1-MLCL(0:0/16:0/16:0/16:0); 2-MLCL(16:0/16:0/16:0/0:0); CDP-DG(14:1(11Z)/14:1(9Z)); CDP-DG(20:1(13Z)/22:1(9Z)); PA(14:1(11Z)/14:1(9Z)); PGP(16:0/16:0); PG(16:0/16:0); Glycerone phosphate